One subsystem of B_producta (DriesClose/Validation-PaRMMoSaHN), a genome-scale metabolic model of an organism or community that the file does not name: 3 reactions and 2 genes.

1. L-serine ammonia-lyase, EC 4.3.1.17, 4.2.1.13
   L-Serine → Pyruvate + NH3  (cytosol)
   Genes: OCPOBL_03945 and OCPOBL_03950

2. L-Serine hydro-lyase (deaminating), EC 4.3.1.17, 4.2.1.13
   L-Serine ⇌ H2O + Dehydroalanine  (cytosol)
   Genes: OCPOBL_03945 and OCPOBL_03950

3. 2-Aminoacrylate aminohydrolase, EC 4.3.1.17, 4.2.1.13
   H2O + Dehydroalanine → Pyruvate + NH3  (cytosol)
   Genes: OCPOBL_03945 and OCPOBL_03950

Subsystem: L-serine degradation